FastCoreTest (opencobra/cobratoolbox): Cysteine Metabolism
Organism: Homo sapiens
3 reactions and 4 genes.

- L-serine => Ammonium + pyruvate in the cytosol. L-serine ammonia-lyase Glycine, serine and threonine metabolism EC:4.3.1.17, encoded by SDS. PMID 4433562.
- H2O + L-cysteine <=> Ammonium + H+ + pyruvate + hydrosulfide in the cytosol. L-Cysteine L-homocysteine-lyase (deaminating) Cysteine metabolism EC:4.4.1.1, encoded by CTH. PMID 10212249, 629532.
- H+ + Sulfite + 3-mercaptopyruvate => pyruvate + hydroxidodioxidosulfidosulfate(1-) in the cytosol. 3-Mercaptopyruvate:cyanide sulfurtransferase Cysteine metabolism EC:2.8.1.2, encoded by MPST or TST. PMID 1953758, 851908.

Genes: SDS, CTH, MPST, TST